# Biosynthesis of unsaturated fatty acids - Enterobacter cloacae subsp. cloacae ATCC 13047
KEGG pathway enc01040
Organism: Enterobacter cloacae subsp. cloacae ATCC 13047 (Prokaryotes > Bacteria > Enterobacteria > Enterobacter)
Projected from a reference pathway through KEGG orthologs, so not all of it need apply to this organism.
Class: Metabolism > Lipid metabolism

## Reactions
Palmitoyl-CoA => Hexadecanoic acid. Palmitoyl-CoA + H2O <=> CoA + Hexadecanoic acid (R01274, EC 3.1.2.2, 3.1.2.20, 3.1.2.-). Catalysed by acyl-CoA thioesterase I: ECL_01261; acyl-CoA thioesterase II: ECL_01213; acyl-CoA thioesterase: ECL_01648.
